Tryptophan metabolism in Desulfurococcus mucosus (strain ATCC 35584 / DSM 2162 / JCM 9187 / O7/1)
Subsystem of Path2Models BMID000000141869, a genome-scale metabolic model of Desulfurococcus mucosus (strain ATCC 35584 / DSM 2162 / JCM 9187 / O7/1). It holds 2 reactions and 2 genes.
The model assigns no subsystems; reactions are grouped by the KEGG pathway of their KEGG reaction, so a group may be only a fragment of its pathway. Arrows are two-way because the pipeline did not curate directions.

1. Acetyl-CoA:acetyl-CoA C-acetyltransferase, EC 2.3.1.16, 2.3.1.9
   CoA + acetoacetyl-CoA(4-) <-> 2 acetyl-CoA(4-)  (intracellular)
   Genes: DESMU_RS01975

2. 3-Indoleacetonitrile aminohydrolase, EC 3.5.5.1
   H(+) + indole-3-acetonitrile + 2 H2O <-> H(+) + NH4(+) + indole-3-acetate  (intracellular)
   Genes: MetaCyc_GHQE_469_MONOMER

Genes: DESMU_RS01975, MetaCyc_GHQE_469_MONOMER